Metabolic pathways - Methylosinus sporium (part 1 of 4)
KEGG pathway mspr01100
Organism: Methylosinus sporium (Prokaryotes > Bacteria > Alphaproteobacteria > Methylosinus)
The steps and any description are KEGG's general ones. This genome's genes are matched to them by orthology.
Only part of this genome's gene assignments is listed here.
Class: Pathway map

[Fatty acid biosynthesis, elongation (module M00083, complete in this genome)]
1. Acetyl-[acyl-carrier protein] + Malonyl-[acyl-carrier protein] <=> Acetoacetyl-[acp]. Acetyl-[acyl-carrier protein] + Malonyl-[acyl-carrier protein] <=> Acetoacetyl-[acp] + CO2 + Acyl-carrier protein (R04355, EC 2.3.1.179, 2.3.1.41). Catalysed by 3-oxoacyl-[acyl-carrier-protein] synthase I: fabB (MSP5_003356); 3-oxoacyl-[acyl-carrier-protein] synthase II: fabF (MSP5_002805).
2. Acetoacetyl-[acp] <=> (3R)-3-Hydroxybutanoyl-[acyl-carrier protein]. Reaction R04533.
3. (3R)-3-Hydroxybutanoyl-[acyl-carrier protein] <=> But-2-enoyl-[acyl-carrier protein]. (3R)-3-Hydroxybutanoyl-[acyl-carrier protein] <=> But-2-enoyl-[acyl-carrier protein] + H2O (R04428, EC 4.2.1.59). Catalysed by 3-hydroxyacyl-[acyl-carrier protein] dehydratase / trans-2-decenoyl-[acyl-carrier protein] isomerase: fabA (MSP5_003357).
4. But-2-enoyl-[acyl-carrier protein] <=> Butyryl-[acp]. Butyryl-[acp] + NAD+ <=> But-2-enoyl-[acyl-carrier protein] + NADH + H+ (R04429, EC 1.3.1.9). Catalysed by enoyl-[acyl-carrier protein] reductase I: fabI (MSP5_002705), fabI (MSP5_003355). Alternatively: Butyryl-[acp] + NADP+ <=> But-2-enoyl-[acyl-carrier protein] + NADPH + H+ (R04430, EC 1.3.1.10). Catalysed by enoyl-[acyl-carrier protein] reductase I: fabI.
5. Butyryl-[acp] + Malonyl-[acyl-carrier protein] <=> 3-Oxohexanoyl-[acp]. Butyryl-[acp] + Malonyl-[acyl-carrier protein] <=> 3-Oxohexanoyl-[acp] + CO2 + Acyl-carrier protein (R04952, EC 2.3.1.179, 2.3.1.41). Catalysed by 3-oxoacyl-[acyl-carrier-protein] synthase I: fabB; 3-oxoacyl-[acyl-carrier-protein] synthase II: fabF.
6. 3-Oxohexanoyl-[acp] <=> (3R)-3-Hydroxyhexanoyl-[acyl-carrier protein]. Reaction R04953.
7. (3R)-3-Hydroxyhexanoyl-[acyl-carrier protein] <=> trans-Hex-2-enoyl-[acp]. (3R)-3-Hydroxyhexanoyl-[acyl-carrier protein] <=> trans-Hex-2-enoyl-[acp] + H2O (R04954, EC 4.2.1.59). Catalysed by 3-hydroxyacyl-[acyl-carrier protein] dehydratase / trans-2-decenoyl-[acyl-carrier protein] isomerase: fabA.
8. trans-Hex-2-enoyl-[acp] <=> Hexanoyl-[acp]. Hexanoyl-[acp] + NAD+ <=> trans-Hex-2-enoyl-[acp] + NADH + H+ (R04955, EC 1.3.1.9). Catalysed by enoyl-[acyl-carrier protein] reductase I: fabI. Alternatively: Hexanoyl-[acp] + NADP+ <=> trans-Hex-2-enoyl-[acp] + NADPH + H+ (R04956, EC 1.3.1.10). Catalysed by enoyl-[acyl-carrier protein] reductase I: fabI.
9. Hexanoyl-[acp] + Malonyl-[acyl-carrier protein] <=> 3-Oxooctanoyl-[acp]. Hexanoyl-[acp] + Malonyl-[acyl-carrier protein] <=> 3-Oxooctanoyl-[acp] + CO2 + Acyl-carrier protein (R04957, EC 2.3.1.179, 2.3.1.41). Catalysed by 3-oxoacyl-[acyl-carrier-protein] synthase I: fabB; 3-oxoacyl-[acyl-carrier-protein] synthase II: fabF.
10. 3-Oxooctanoyl-[acp] <=> (3R)-3-Hydroxyoctanoyl-[acyl-carrier protein]. Reaction R04536.
11. (3R)-3-Hydroxyoctanoyl-[acyl-carrier protein] <=> trans-Oct-2-enoyl-[acp]. (3R)-3-Hydroxyoctanoyl-[acyl-carrier protein] <=> trans-Oct-2-enoyl-[acp] + H2O (R04537, EC 4.2.1.59). Catalysed by 3-hydroxyacyl-[acyl-carrier protein] dehydratase / trans-2-decenoyl-[acyl-carrier protein] isomerase: fabA.
12. trans-Oct-2-enoyl-[acp] <=> Octanoyl-[acp]. Octanoyl-[acp] + NAD+ <=> trans-Oct-2-enoyl-[acp] + NADH + H+ (R04958, EC 1.3.1.9). Catalysed by enoyl-[acyl-carrier protein] reductase I: fabI. Alternatively: Octanoyl-[acp] + NADP+ <=> trans-Oct-2-enoyl-[acp] + NADPH + H+ (R04959, EC 1.3.1.10). Catalysed by enoyl-[acyl-carrier protein] reductase I: fabI.
13. Octanoyl-[acp] + Malonyl-[acyl-carrier protein] <=> 3-Oxodecanoyl-[acp]. Octanoyl-[acp] + Malonyl-[acyl-carrier protein] <=> 3-Oxodecanoyl-[acp] + CO2 + Acyl-carrier protein (R04960, EC 2.3.1.179, 2.3.1.41). Catalysed by 3-oxoacyl-[acyl-carrier-protein] synthase I: fabB; 3-oxoacyl-[acyl-carrier-protein] synthase II: fabF.
14. 3-Oxodecanoyl-[acp] <=> (3R)-3-Hydroxydecanoyl-[acyl-carrier protein]. Reaction R04534.
15. (3R)-3-Hydroxydecanoyl-[acyl-carrier protein] <=> trans-Dec-2-enoyl-[acp]. (3R)-3-Hydroxydecanoyl-[acyl-carrier protein] <=> trans-Dec-2-enoyl-[acp] + H2O (R04535, EC 4.2.1.59). Catalysed by 3-hydroxyacyl-[acyl-carrier protein] dehydratase / trans-2-decenoyl-[acyl-carrier protein] isomerase: fabA.
16. trans-Dec-2-enoyl-[acp] <=> Decanoyl-[acp]. Decanoyl-[acp] + NAD+ <=> trans-Dec-2-enoyl-[acp] + NADH + H+ (R04961, EC 1.3.1.9). Catalysed by enoyl-[acyl-carrier protein] reductase I: fabI. Alternatively: Decanoyl-[acp] + NADP+ <=> trans-Dec-2-enoyl-[acp] + NADPH + H+ (R04962, EC 1.3.1.10). Catalysed by enoyl-[acyl-carrier protein] reductase I: fabI.
17. Decanoyl-[acp] + Malonyl-[acyl-carrier protein] <=> 3-Oxododecanoyl-[acp]. Decanoyl-[acp] + Malonyl-[acyl-carrier protein] <=> 3-Oxododecanoyl-[acp] + CO2 + Acyl-carrier protein (R04963, EC 2.3.1.179, 2.3.1.41). Catalysed by 3-oxoacyl-[acyl-carrier-protein] synthase I: fabB; 3-oxoacyl-[acyl-carrier-protein] synthase II: fabF.
18. 3-Oxododecanoyl-[acp] <=> (3R)-3-Hydroxydodecanoyl-[acyl-carrier protein]. Reaction R04964.
19. (3R)-3-Hydroxydodecanoyl-[acyl-carrier protein] <=> trans-Dodec-2-enoyl-[acp]. (3R)-3-Hydroxydodecanoyl-[acyl-carrier protein] <=> trans-Dodec-2-enoyl-[acp] + H2O (R04965, EC 4.2.1.59). Catalysed by 3-hydroxyacyl-[acyl-carrier protein] dehydratase / trans-2-decenoyl-[acyl-carrier protein] isomerase: fabA.
20. trans-Dodec-2-enoyl-[acp] <=> Dodecanoyl-[acyl-carrier protein]. Dodecanoyl-[acyl-carrier protein] + NAD+ <=> trans-Dodec-2-enoyl-[acp] + NADH + H+ (R04724, EC 1.3.1.9). Catalysed by enoyl-[acyl-carrier protein] reductase I: fabI. Alternatively: Dodecanoyl-[acyl-carrier protein] + NADP+ <=> trans-Dodec-2-enoyl-[acp] + NADPH + H+ (R04725, EC 1.3.1.10). Catalysed by enoyl-[acyl-carrier protein] reductase I: fabI.
21. Dodecanoyl-[acyl-carrier protein] + Malonyl-[acyl-carrier protein] <=> 3-Oxotetradecanoyl-[acp]. Dodecanoyl-[acyl-carrier protein] + Malonyl-[acyl-carrier protein] <=> 3-Oxotetradecanoyl-[acp] + CO2 + Acyl-carrier protein (R04726, EC 2.3.1.179, 2.3.1.41). Catalysed by 3-oxoacyl-[acyl-carrier-protein] synthase I: fabB; 3-oxoacyl-[acyl-carrier-protein] synthase II: fabF.
22. 3-Oxotetradecanoyl-[acp] <=> (3R)-3-Hydroxytetradecanoyl-[acyl-carrier protein]. Reaction R04566.
23. (3R)-3-Hydroxytetradecanoyl-[acyl-carrier protein] <=> trans-Tetradec-2-enoyl-[acp]. (3R)-3-Hydroxytetradecanoyl-[acyl-carrier protein] <=> trans-Tetradec-2-enoyl-[acp] + H2O (R04568, EC 4.2.1.59). Catalysed by 3-hydroxyacyl-[acyl-carrier protein] dehydratase / trans-2-decenoyl-[acyl-carrier protein] isomerase: fabA.
24. trans-Tetradec-2-enoyl-[acp] <=> Tetradecanoyl-[acp]. Tetradecanoyl-[acp] + NAD+ <=> trans-Tetradec-2-enoyl-[acp] + NADH + H+ (R04966, EC 1.3.1.9). Catalysed by enoyl-[acyl-carrier protein] reductase I: fabI. Alternatively: Tetradecanoyl-[acp] + NADP+ <=> trans-Tetradec-2-enoyl-[acp] + NADPH + H+ (R04967, EC 1.3.1.10). Catalysed by enoyl-[acyl-carrier protein] reductase I: fabI.
25. Tetradecanoyl-[acp] + Malonyl-[acyl-carrier protein] <=> 3-Oxohexadecanoyl-[acp]. Tetradecanoyl-[acp] + Malonyl-[acyl-carrier protein] <=> 3-Oxohexadecanoyl-[acp] + CO2 + Acyl-carrier protein (R04968, EC 2.3.1.179, 2.3.1.41). Catalysed by 3-oxoacyl-[acyl-carrier-protein] synthase I: fabB; 3-oxoacyl-[acyl-carrier-protein] synthase II: fabF.
26. 3-Oxohexadecanoyl-[acp] <=> (3R)-3-Hydroxypalmitoyl-[acyl-carrier protein]. Reaction R04543.
27. (3R)-3-Hydroxypalmitoyl-[acyl-carrier protein] <=> trans-Hexadec-2-enoyl-[acp]. (3R)-3-Hydroxypalmitoyl-[acyl-carrier protein] <=> trans-Hexadec-2-enoyl-[acp] + H2O (R04544, EC 4.2.1.59). Catalysed by 3-hydroxyacyl-[acyl-carrier protein] dehydratase / trans-2-decenoyl-[acyl-carrier protein] isomerase: fabA.
28. trans-Hexadec-2-enoyl-[acp] <=> Hexadecanoyl-[acp]. Hexadecanoyl-[acp] + NAD+ <=> trans-Hexadec-2-enoyl-[acp] + NADH + H+ (R04969, EC 1.3.1.9). Catalysed by enoyl-[acyl-carrier protein] reductase I: fabI. Alternatively: Hexadecanoyl-[acp] + NADP+ <=> trans-Hexadec-2-enoyl-[acp] + NADPH + H+ (R04970, EC 1.3.1.10). Catalysed by enoyl-[acyl-carrier protein] reductase I: fabI.

[Valine/isoleucine biosynthesis, pyruvate => valine / 2-oxobutanoate => isoleucine (module M00019, complete in this genome)]
1. Pyruvate <=> (S)-2-Acetolactate. (S)-2-Acetolactate + CO2 <=> 2 Pyruvate (R00226, EC 2.2.1.6). Catalysed by acetolactate synthase I/III small subunit: ilvN (MSP5_003337).
2. (S)-2-Acetolactate <=> 3-Hydroxy-3-methyl-2-oxobutanoic acid (R05071, EC 1.1.1.86). Catalysed by ketol-acid reductoisomerase: ilvC (MSP5_003336).
3. 3-Hydroxy-3-methyl-2-oxobutanoic acid => (R)-2,3-Dihydroxy-3-methylbutanoate. (R)-2,3-Dihydroxy-3-methylbutanoate + NADP+ <=> 3-Hydroxy-3-methyl-2-oxobutanoic acid + NADPH + H+ (R04440, EC 1.1.1.86). Catalysed by ketol-acid reductoisomerase: ilvC.
- Alternative to steps 2-3: (S)-2-Acetolactate => (R)-2,3-Dihydroxy-3-methylbutanoate. (R)-2,3-Dihydroxy-3-methylbutanoate + NADP+ <=> (S)-2-Acetolactate + NADPH + H+ (R04439, EC 1.1.1.86). Catalysed by ketol-acid reductoisomerase: ilvC.
4. (R)-2,3-Dihydroxy-3-methylbutanoate <=> 3-Methyl-2-oxobutanoic acid. (R)-2,3-Dihydroxy-3-methylbutanoate <=> 3-Methyl-2-oxobutanoic acid + H2O (R04441, EC 4.2.1.9). Catalysed by dihydroxy-acid dehydratase: ilvD (MSP5_000406).
5. 3-Methyl-2-oxobutanoic acid <=> L-Valine. Reaction R01214.
6. New starting compound: 2-Oxobutanoate <=> (S)-2-Aceto-2-hydroxybutanoate. Pyruvate + 2-Oxobutanoate <=> (S)-2-Aceto-2-hydroxybutanoate + CO2 (R08648, EC 2.2.1.6). Catalysed by acetolactate synthase I/III small subunit: ilvN.
7. (S)-2-Aceto-2-hydroxybutanoate <=> (R)-3-Hydroxy-3-methyl-2-oxopentanoate (R05069, EC 1.1.1.86). Catalysed by ketol-acid reductoisomerase: ilvC.
8. (R)-3-Hydroxy-3-methyl-2-oxopentanoate => (R)-2,3-Dihydroxy-3-methylpentanoate. (R)-2,3-Dihydroxy-3-methylpentanoate + NADP+ <=> (R)-3-Hydroxy-3-methyl-2-oxopentanoate + NADPH + H+ (R05068, EC 1.1.1.86). Catalysed by ketol-acid reductoisomerase: ilvC.
9. (R)-2,3-Dihydroxy-3-methylpentanoate <=> (S)-3-Methyl-2-oxopentanoic acid. (R)-2,3-Dihydroxy-3-methylpentanoate <=> (S)-3-Methyl-2-oxopentanoic acid + H2O (R05070, EC 4.2.1.9). Catalysed by dihydroxy-acid dehydratase: ilvD.
10. (S)-3-Methyl-2-oxopentanoic acid <=> L-Isoleucine. Reaction R02199.

[De novo purine biosynthesis, PRPP + glutamine => IMP (module M00048, complete in this genome)]
1. 5-Phospho-alpha-D-ribose 1-diphosphate + L-Glutamine <=> 5-Phosphoribosylamine. 5-Phosphoribosylamine + Diphosphate + L-Glutamate <=> L-Glutamine + 5-Phospho-alpha-D-ribose 1-diphosphate + H2O (R01072, EC 2.4.2.14). Catalysed by amidophosphoribosyltransferase: purF (MSP5_001463).
2. 5-Phosphoribosylamine <=> 5'-Phosphoribosylglycinamide. ATP + 5-Phosphoribosylamine + Glycine <=> ADP + Orthophosphate + 5'-Phosphoribosylglycinamide (R04144, EC 6.3.4.13). Catalysed by phosphoribosylamine---glycine ligase: purD (MSP5_002335).
3. 5'-Phosphoribosylglycinamide <=> 5'-Phosphoribosyl-N-formylglycinamide. 10-Formyltetrahydrofolate + 5'-Phosphoribosylglycinamide <=> Tetrahydrofolate + 5'-Phosphoribosyl-N-formylglycinamide (R04325, EC 2.1.2.2). Catalysed by phosphoribosylglycinamide formyltransferase 1: purN (MSP5_000741).
4. 5'-Phosphoribosyl-N-formylglycinamide <=> 2-(Formamido)-N1-(5'-phosphoribosyl)acetamidine. ATP + 5'-Phosphoribosyl-N-formylglycinamide + L-Glutamine + H2O <=> ADP + Orthophosphate + 2-(Formamido)-N1-(5'-phosphoribosyl)acetamidine + L-Glutamate (R04463, EC 6.3.5.3). Catalysed by phosphoribosylformylglycinamidine synthase subunit PurS: purS (MSP5_002817); phosphoribosylformylglycinamidine synthase subunit PurQ / glutaminase: purQ (MSP5_002816); phosphoribosylformylglycinamidine synthase subunit PurL: purL (MSP5_003007).
5. 2-(Formamido)-N1-(5'-phosphoribosyl)acetamidine <=> Aminoimidazole ribotide. ATP + 2-(Formamido)-N1-(5'-phosphoribosyl)acetamidine <=> ADP + Orthophosphate + Aminoimidazole ribotide (R04208, EC 6.3.3.1). Catalysed by phosphoribosylformylglycinamidine cyclo-ligase: purM (MSP5_000742).
6. Aminoimidazole ribotide <=> 5-Carboxyamino-1-(5-phospho-D-ribosyl)imidazole. ATP + Aminoimidazole ribotide + HCO3- <=> ADP + Orthophosphate + 5-Carboxyamino-1-(5-phospho-D-ribosyl)imidazole (R07404, EC 6.3.4.18). Catalysed by 5-(carboxyamino)imidazole ribonucleotide synthase: MSP5_000624.
7. 5-Carboxyamino-1-(5-phospho-D-ribosyl)imidazole <=> 1-(5-Phospho-D-ribosyl)-5-amino-4-imidazolecarboxylate. Reaction R07405.
8. 1-(5-Phospho-D-ribosyl)-5-amino-4-imidazolecarboxylate <=> 1-(5'-Phosphoribosyl)-5-amino-4-(N-succinocarboxamide)-imidazole. Reaction R04591.
9. 1-(5'-Phosphoribosyl)-5-amino-4-(N-succinocarboxamide)-imidazole <=> 1-(5'-Phosphoribosyl)-5-amino-4-imidazolecarboxamide. 1-(5'-Phosphoribosyl)-5-amino-4-(N-succinocarboxamide)-imidazole <=> Fumarate + 1-(5'-Phosphoribosyl)-5-amino-4-imidazolecarboxamide (R04559, EC 4.3.2.2). Catalysed by adenylosuccinate lyase: purB (MSP5_002295).
10. 1-(5'-Phosphoribosyl)-5-amino-4-imidazolecarboxamide <=> 1-(5'-Phosphoribosyl)-5-formamido-4-imidazolecarboxamide. 10-Formyltetrahydrofolate + 1-(5'-Phosphoribosyl)-5-amino-4-imidazolecarboxamide <=> Tetrahydrofolate + 1-(5'-Phosphoribosyl)-5-formamido-4-imidazolecarboxamide (R04560, EC 2.1.2.3). Catalysed by phosphoribosylaminoimidazolecarboxamide formyltransferase / IMP cyclohydrolase: purH (MSP5_001296).
11. 1-(5'-Phosphoribosyl)-5-formamido-4-imidazolecarboxamide <=> IMP. IMP + H2O <=> 1-(5'-Phosphoribosyl)-5-formamido-4-imidazolecarboxamide (R01127, EC 3.5.4.10). Catalysed by phosphoribosylaminoimidazolecarboxamide formyltransferase / IMP cyclohydrolase: purH.

[Histidine biosynthesis, PRPP => histidine (module M00026, complete in this genome)]
1. 5-Phospho-alpha-D-ribose 1-diphosphate <=> 1-(5-Phospho-D-ribosyl)-ATP. 1-(5-Phospho-D-ribosyl)-ATP + Diphosphate <=> ATP + 5-Phospho-alpha-D-ribose 1-diphosphate (R01071, EC 2.4.2.17). Catalysed by ATP phosphoribosyltransferase: hisG (MSP5_002229).
2. 1-(5-Phospho-D-ribosyl)-ATP <=> Phosphoribosyl-AMP. Reaction R04035.
3. Phosphoribosyl-AMP <=> 5-(5-Phospho-D-ribosylaminoformimino)-1-(5-phosphoribosyl)-imidazole-4-carboxamide. Phosphoribosyl-AMP + H2O <=> 5-(5-Phospho-D-ribosylaminoformimino)-1-(5-phosphoribosyl)-imidazole-4-carboxamide (R04037, EC 3.5.4.19). Catalysed by phosphoribosyl-AMP cyclohydrolase: hisI (MSP5_003203).
4. 5-(5-Phospho-D-ribosylaminoformimino)-1-(5-phosphoribosyl)-imidazole-4-carboxamide <=> N-(5'-Phospho-D-1'-ribulosylformimino)-5-amino-1-(5''-phospho-D-ribosyl)-4-imidazolecarboxamide (R04640, EC 5.3.1.16). Catalysed by phosphoribosylformimino-5-aminoimidazole carboxamide ribotide isomerase: hisA (MSP5_000066).
5. N-(5'-Phospho-D-1'-ribulosylformimino)-5-amino-1-(5''-phospho-D-ribosyl)-4-imidazolecarboxamide <=> D-erythro-1-(Imidazol-4-yl)glycerol 3-phosphate. N-(5'-Phospho-D-1'-ribulosylformimino)-5-amino-1-(5''-phospho-D-ribosyl)-4-imidazolecarboxamide + L-Glutamine <=> D-erythro-1-(Imidazol-4-yl)glycerol 3-phosphate + 1-(5'-Phosphoribosyl)-5-amino-4-imidazolecarboxamide + L-Glutamate (R04558, EC 4.3.2.10). Catalysed by imidazole glycerol-phosphate synthase subunit HisF: hisF (MSP5_000067); imidazole glycerol-phosphate synthase subunit HisH: hisH (MSP5_000065).
6. D-erythro-1-(Imidazol-4-yl)glycerol 3-phosphate <=> 3-(Imidazol-4-yl)-2-oxopropyl phosphate. Reaction R03457.
7. 3-(Imidazol-4-yl)-2-oxopropyl phosphate <=> L-Histidinol phosphate. L-Histidinol phosphate + 2-Oxoglutarate <=> 3-(Imidazol-4-yl)-2-oxopropyl phosphate + L-Glutamate (R03243, EC 2.6.1.9). Catalysed by histidinol-phosphate aminotransferase: hisC (MSP5_001230).
8. L-Histidinol phosphate <=> L-Histidinol. L-Histidinol phosphate + H2O <=> L-Histidinol + Orthophosphate (R03013, EC 3.1.3.15). Catalysed by histidinol-phosphatase: hisN (MSP5_000610).
9. L-Histidinol <=> L-Histidinal. L-Histidinol + NAD+ <=> L-Histidinal + NADH + H+ (R03012, EC 1.1.1.23). Catalysed by histidinol dehydrogenase: hisD (MSP5_000198).
10. L-Histidinal <=> L-Histidine. L-Histidinal + H2O + NAD+ <=> L-Histidine + NADH + H+ (R01163, EC 1.1.1.23). Catalysed by histidinol dehydrogenase: hisD.

[PreQ1 biosynthesis, GTP => 7-Aminomethyl-7-deazaguanine (module M00988, complete in this genome)]
1. GTP <=> Formamidopyrimidine nucleoside triphosphate. GTP + H2O <=> Formamidopyrimidine nucleoside triphosphate (R00428, EC 3.5.4.16). Catalysed by GTP cyclohydrolase IA: folE (MSP5_003202).
2. Formamidopyrimidine nucleoside triphosphate <=> 2,5-Diaminopyrimidine nucleoside triphosphate. Formamidopyrimidine nucleoside triphosphate + H2O <=> 2,5-Diaminopyrimidine nucleoside triphosphate + Formate (R05046, EC 3.5.4.16). Catalysed by GTP cyclohydrolase IA: folE.
3. 2,5-Diaminopyrimidine nucleoside triphosphate <=> 2,5-Diamino-6-(5'-triphosphoryl-3',4'-trihydroxy-2'-oxopentyl)-amino-4-oxopyrimidine (R05048, EC 3.5.4.16). Catalysed by GTP cyclohydrolase IA: folE.
4. 2,5-Diamino-6-(5'-triphosphoryl-3',4'-trihydroxy-2'-oxopentyl)-amino-4-oxopyrimidine <=> 7,8-Dihydroneopterin 3'-triphosphate. 7,8-Dihydroneopterin 3'-triphosphate + H2O <=> 2,5-Diamino-6-(5'-triphosphoryl-3',4'-trihydroxy-2'-oxopentyl)-amino-4-oxopyrimidine (R04639, EC 3.5.4.16). Catalysed by GTP cyclohydrolase IA: folE.
5. 7,8-Dihydroneopterin 3'-triphosphate <=> 6-Carboxy-5,6,7,8-tetrahydropterin. Reaction R09959.
6. 6-Carboxy-5,6,7,8-tetrahydropterin <=> 7-Carboxy-7-carbaguanine. 6-Carboxy-5,6,7,8-tetrahydropterin <=> 7-Carboxy-7-carbaguanine + Ammonia (R10002, EC 4.3.99.3). Catalysed by 7-carboxy-7-deazaguanine synthase: queE (MSP5_002026).
7. 7-Carboxy-7-carbaguanine <=> 7-Cyano-7-carbaguanine. 2 ATP + Ammonia + 7-Carboxy-7-carbaguanine <=> 2 AMP + 2 Diphosphate + 7-Cyano-7-carbaguanine (R09978, EC 6.3.4.20). Catalysed by 7-cyano-7-deazaguanine synthase: queC (MSP5_002537).
8. 7-Cyano-7-carbaguanine <=> 7-Aminomethyl-7-carbaguanine. 7-Aminomethyl-7-carbaguanine + 2 NADP+ <=> 7-Cyano-7-carbaguanine + 2 NADPH + 2 H+ (R07605, EC 1.7.1.13). Catalysed by 7-cyano-7-deazaguanine reductase: queF (MSP5_003326).

[Lysine biosynthesis, succinyl-DAP pathway, aspartate => lysine (module M00016, complete in this genome)]
1. L-Aspartate <=> 4-Phospho-L-aspartate. Reaction R00480.
2. 4-Phospho-L-aspartate <=> L-Aspartate 4-semialdehyde. Reaction R02291.
3. L-Aspartate 4-semialdehyde <=> (2S,4S)-4-Hydroxy-2,3,4,5-tetrahydrodipicolinate. Reaction R10147.
4. (2S,4S)-4-Hydroxy-2,3,4,5-tetrahydrodipicolinate <=> 2,3,4,5-Tetrahydrodipicolinate. 2,3,4,5-Tetrahydrodipicolinate + NAD+ + H2O <=> (2S,4S)-4-Hydroxy-2,3,4,5-tetrahydrodipicolinate + NADH + H+ (R04198, EC 1.17.1.8). Catalysed by 4-hydroxy-tetrahydrodipicolinate reductase: dapB (MSP5_001379). Alternatively: 2,3,4,5-Tetrahydrodipicolinate + NADP+ + H2O <=> (2S,4S)-4-Hydroxy-2,3,4,5-tetrahydrodipicolinate + NADPH + H+ (R04199, EC 1.17.1.8). Catalysed by 4-hydroxy-tetrahydrodipicolinate reductase: dapB.
5. 2,3,4,5-Tetrahydrodipicolinate <=> N-Succinyl-2-L-amino-6-oxoheptanedioate. Succinyl-CoA + 2,3,4,5-Tetrahydrodipicolinate + H2O <=> CoA + N-Succinyl-2-L-amino-6-oxoheptanedioate (R04365, EC 2.3.1.117). Catalysed by 2,3,4,5-tetrahydropyridine-2,6-dicarboxylate N-succinyltransferase: dapD (MSP5_003074).
6. N-Succinyl-2-L-amino-6-oxoheptanedioate <=> N-Succinyl-LL-2,6-diaminoheptanedioate. Reaction R04475.
7. N-Succinyl-LL-2,6-diaminoheptanedioate <=> LL-2,6-Diaminoheptanedioate. N-Succinyl-LL-2,6-diaminoheptanedioate + H2O <=> Succinate + LL-2,6-Diaminoheptanedioate (R02734, EC 3.5.1.18). Catalysed by succinyl-diaminopimelate desuccinylase: dapE (MSP5_003567).
8. LL-2,6-Diaminoheptanedioate <=> meso-2,6-Diaminoheptanedioate (R02735, EC 5.1.1.7). Catalysed by diaminopimelate epimerase: dapF (MSP5_003752).
9. meso-2,6-Diaminoheptanedioate <=> L-Lysine. meso-2,6-Diaminoheptanedioate <=> L-Lysine + CO2 (R00451, EC 4.1.1.20). Catalysed by diaminopimelate decarboxylase: lysA (MSP5_003003).

[Leucine degradation, leucine => acetoacetate + acetyl-CoA (module M00036, complete in this genome)]
1. L-Leucine <=> 4-Methyl-2-oxopentanoate. Reaction R01090.
2. 4-Methyl-2-oxopentanoate + Enzyme N6-(lipoyl)lysine => [Dihydrolipoyllysine-residue (2-methylpropanoyl)transferase] S-(3-methylbutanoyl)dihydrolipoyllysine. 4-Methyl-2-oxopentanoate + Thiamin diphosphate <=> 3-Methyl-1-hydroxybutyl-ThPP + CO2 (R07601, EC 1.2.4.4). Catalysed by 2-oxoisovalerate dehydrogenase E1 component subunit alpha: pdhA (MSP5_002502). Then: 3-Methyl-1-hydroxybutyl-ThPP + Enzyme N6-(lipoyl)lysine <=> [Dihydrolipoyllysine-residue (2-methylpropanoyl)transferase] S-(3-methylbutanoyl)dihydrolipoyllysine + Thiamin diphosphate (R07602, EC 1.2.4.4). Catalysed by 2-oxoisovalerate dehydrogenase E1 component subunit alpha: pdhA.
3. [Dihydrolipoyllysine-residue (2-methylpropanoyl)transferase] S-(3-methylbutanoyl)dihydrolipoyllysine <=> 3-Methylbutanoyl-CoA + Enzyme N6-(dihydrolipoyl)lysine. Reaction R04097.
4. Enzyme N6-(dihydrolipoyl)lysine <=> Enzyme N6-(lipoyl)lysine. Enzyme N6-(dihydrolipoyl)lysine + NAD+ <=> Enzyme N6-(lipoyl)lysine + NADH + H+ (R07618, EC 1.8.1.4). Catalysed by dihydrolipoyl dehydrogenase: lpdA (MSP5_000076), lpdA (MSP5_002921).
5. From the product of step 3: 3-Methylbutanoyl-CoA <=> 3-Methylcrotonyl-CoA. Reaction R04095.
6. 3-Methylcrotonyl-CoA <=> 3-Methylglutaconyl-CoA. Reaction R04138.
7. 3-Methylglutaconyl-CoA <=> (S)-3-Hydroxy-3-methylglutaryl-CoA. (S)-3-Hydroxy-3-methylglutaryl-CoA <=> 3-Methylglutaconyl-CoA + H2O (R02085, EC 4.2.1.18). Catalysed by methylglutaconyl-CoA hydratase: MSP5_002496.
8. (S)-3-Hydroxy-3-methylglutaryl-CoA <=> Acetoacetate. (S)-3-Hydroxy-3-methylglutaryl-CoA <=> Acetyl-CoA + Acetoacetate (R01360, EC 4.1.3.4). Catalysed by hydroxymethylglutaryl-CoA lyase: MSP5_002498.

[Citrate cycle, second carbon oxidation, 2-oxoglutarate => oxaloacetate (module M00011, complete in this genome)]
1. 2-Oxoglutarate + Enzyme N6-(lipoyl)lysine => [Dihydrolipoyllysine-residue succinyltransferase] S-succinyldihydrolipoyllysine. 2-Oxoglutarate + Thiamin diphosphate <=> 3-Carboxy-1-hydroxypropyl-ThPP + CO2 (R00621, EC 1.2.4.2). Catalysed by 2-oxoglutarate dehydrogenase E1 component: MSP5_001771. Then: 3-Carboxy-1-hydroxypropyl-ThPP + Enzyme N6-(lipoyl)lysine <=> [Dihydrolipoyllysine-residue succinyltransferase] S-succinyldihydrolipoyllysine + Thiamin diphosphate (R03316, EC 1.2.4.2). Catalysed by 2-oxoglutarate dehydrogenase E1 component: MSP5_001771. Alternatively: 2-Oxoglutarate + Enzyme N6-(lipoyl)lysine <=> [Dihydrolipoyllysine-residue succinyltransferase] S-succinyldihydrolipoyllysine + CO2 (R01700, EC 1.2.4.2). Catalysed by 2-oxoglutarate dehydrogenase E1 component: MSP5_001771.
2. [Dihydrolipoyllysine-residue succinyltransferase] S-succinyldihydrolipoyllysine => Succinyl-CoA + Enzyme N6-(dihydrolipoyl)lysine. Succinyl-CoA + Enzyme N6-(dihydrolipoyl)lysine <=> CoA + [Dihydrolipoyllysine-residue succinyltransferase] S-succinyldihydrolipoyllysine (R02570, EC 2.3.1.61). Catalysed by 2-oxoglutarate dehydrogenase E2 component (dihydrolipoamide succinyltransferase): odhB (MSP5_001770).
3. Enzyme N6-(dihydrolipoyl)lysine <=> Enzyme N6-(lipoyl)lysine. Reaction R07618 (lpdA), as in step 4 of module M00036.
4. Succinyl-CoA <=> Succinate. ATP + Succinate + CoA <=> ADP + Orthophosphate + Succinyl-CoA (R00405, EC 6.2.1.5). Catalysed by succinyl-CoA synthetase alpha subunit: sucD (MSP5_001772); succinyl-CoA synthetase beta subunit: sucC (MSP5_001849).
5. Succinate <=> Fumarate. Quinone + Succinate <=> Hydroquinone + Fumarate (R02164, EC 1.3.5.1). Catalysed by succinate dehydrogenase flavoprotein subunit: sdhA (MSP5_001437); succinate dehydrogenase membrane anchor subunit: sdhD (MSP5_001438).
6. Fumarate <=> (S)-Malate. (S)-Malate <=> Fumarate + H2O (R01082, EC 4.2.1.2). Catalysed by fumarate hydratase, class II: fumC (MSP5_002781).
7. (S)-Malate <=> Oxaloacetate. (S)-Malate + NAD+ <=> Oxaloacetate + NADH + H+ (R00342, EC 1.1.1.37). Catalysed by malate dehydrogenase: mdh (MSP5_001848).

[Ornithine-ammonia cycle (module M00978, complete in this genome)]
1. Ammonia <=> L-Glutamine. ATP + L-Glutamate + Ammonia <=> ADP + Orthophosphate + L-Glutamine (R00253, EC 6.3.1.2). Catalysed by glutamine synthetase: glnA (MSP5_002421).
2. L-Glutamine <=> Carbamoyl phosphate. 2 ATP + L-Glutamine + HCO3- + H2O <=> 2 ADP + Orthophosphate + L-Glutamate + Carbamoyl phosphate (R00575, EC 6.3.5.5). Catalysed by carbamoyl-phosphate synthase large subunit: carB (MSP5_001524); carbamoyl-phosphate synthase small subunit: carA (MSP5_003226).
3. Carbamoyl phosphate <=> L-Citrulline. Carbamoyl phosphate + L-Ornithine <=> Orthophosphate + L-Citrulline (R01398, EC 2.1.3.3). Catalysed by ornithine carbamoyltransferase: argF (MSP5_002428).
4. L-Citrulline <=> N-(L-Arginino)succinate. ATP + L-Citrulline + L-Aspartate <=> AMP + Diphosphate + N-(L-Arginino)succinate (R01954, EC 6.3.4.5). Catalysed by argininosuccinate synthase: MSP5_002487.
5. N-(L-Arginino)succinate <=> L-Arginine. N-(L-Arginino)succinate <=> Fumarate + L-Arginine (R01086, EC 4.3.2.1). Catalysed by argininosuccinate lyase: argH (MSP5_003012).
6. L-Arginine <=> CO2 + Ammonia. Reaction R13308.

[Citrate cycle, first carbon oxidation, oxaloacetate => 2-oxoglutarate (module M00010, complete in this genome)]
1. Oxaloacetate + Acetyl-CoA <=> Citrate. Citrate + CoA <=> Acetyl-CoA + H2O + Oxaloacetate (R00351, EC 2.3.3.1). Catalysed by citrate synthase: gltA (MSP5_000490).
2. Citrate <=> Isocitrate. Citrate <=> cis-Aconitate + H2O (R01325, EC 4.2.1.3). Catalysed by aconitate hydratase A / 2-methylisocitrate dehydratase: acnA (MSP5_002654). Then: Isocitrate <=> cis-Aconitate + H2O (R01900, EC 4.2.1.3). Catalysed by aconitate hydratase A / 2-methylisocitrate dehydratase: acnA. Alternatively: Citrate <=> Isocitrate (R01324, EC 4.2.1.3). Catalysed by aconitate hydratase A / 2-methylisocitrate dehydratase: acnA.
3. Isocitrate <=> 2-Oxoglutarate. Reaction R01899 then R00268 or R00267 or R00709.

[Leucine biosynthesis, 2-oxoisovalerate => 2-oxoisocaproate (module M00432, complete in this genome)]
1. 3-Methyl-2-oxobutanoic acid + Acetyl-CoA <=> alpha-Isopropylmalate. alpha-Isopropylmalate + CoA <=> Acetyl-CoA + 3-Methyl-2-oxobutanoic acid + H2O (R01213, EC 2.3.3.13). Catalysed by 2-isopropylmalate synthase: MSP5_002656.
2. alpha-Isopropylmalate => (2R,3S)-3-Isopropylmalate. alpha-Isopropylmalate <=> 2-Isopropylmaleate + H2O (R03968, EC 4.2.1.33). Catalysed by 3-isopropylmalate/(R)-2-methylmalate dehydratase large subunit: leuC (MSP5_001508); 3-isopropylmalate/(R)-2-methylmalate dehydratase small subunit: leuD (MSP5_002790). Then: (2R,3S)-3-Isopropylmalate <=> 2-Isopropylmaleate + H2O (R04001, EC 4.2.1.33). Catalysed by 3-isopropylmalate/(R)-2-methylmalate dehydratase large subunit: leuC; 3-isopropylmalate/(R)-2-methylmalate dehydratase small subunit: leuD.
3. (2R,3S)-3-Isopropylmalate <=> 4-Methyl-2-oxopentanoate. (2R,3S)-3-Isopropylmalate + NAD+ <=> (2S)-2-Isopropyl-3-oxosuccinate + NADH + H+ (R04426, EC 1.1.1.85). Catalysed by 3-isopropylmalate dehydrogenase: leuB (MSP5_002549). Then: 4-Methyl-2-oxopentanoate + CO2 <=> (2S)-2-Isopropyl-3-oxosuccinate (R01652). Non-enzymatic.

[Lipoic acid biosynthesis, plants and bacteria, octanoyl-ACP => dihydrolipoyl-E2/H (module M00881, complete in this genome)]
1. Octanoyl-[acp] <=> [Lipoyl-carrier protein E2]-N6-octanoyl-L-lysine. Octanoyl-[acp] + Lipoyl-carrier protein E2 <=> [Lipoyl-carrier protein E2]-N6-octanoyl-L-lysine + Acyl-carrier protein (R12427, EC 2.3.1.181). Catalysed by lipoyl(octanoyl) transferase: lipB (MSP5_003048).
2. [Lipoyl-carrier protein E2]-N6-octanoyl-L-lysine <=> Enzyme N6-(dihydrolipoyl)lysine. [Lipoyl-carrier protein E2]-N6-octanoyl-L-lysine + [Fe-S] cluster scaffold protein carrying a [4Fe-4S]2+ cluster + 2 S-Adenosyl-L-methionine + 2 Reduced [2Fe-2S] ferredoxin + 8 H+ <=> Enzyme N6-(dihydrolipoyl)lysine + [Fe-S] cluster scaffold protein + 2 Hydrogen sulfide + 4 Fe2+ + 2 L-Methionine + 2 5'-Deoxyadenosine + 2 Oxidized [2Fe-2S] ferredoxin (R12423, EC 2.8.1.8). Catalysed by lipoyl synthase: lipA (MSP5_000872).
3. From the substrate of step 1: Octanoyl-[acp] <=> [Glycine cleavage system H]-N6-octanoyl-L-lysine. Octanoyl-[acp] + Glycine cleavage system H <=> [Glycine cleavage system H]-N6-octanoyl-L-lysine + Acyl-carrier protein (R12428, EC 2.3.1.181). Catalysed by lipoyl(octanoyl) transferase: lipB.
4. [Glycine cleavage system H]-N6-octanoyl-L-lysine <=> Dihydrolipoylprotein. [Glycine cleavage system H]-N6-octanoyl-L-lysine + [Fe-S] cluster scaffold protein carrying a [4Fe-4S]2+ cluster + 2 S-Adenosyl-L-methionine + 2 Reduced [2Fe-2S] ferredoxin + 8 H+ <=> Dihydrolipoylprotein + [Fe-S] cluster scaffold protein + 2 Hydrogen sulfide + 4 Fe2+ + 2 L-Methionine + 2 5'-Deoxyadenosine + 2 Oxidized [2Fe-2S] ferredoxin (R12424, EC 2.8.1.8). Catalysed by lipoyl synthase: lipA.

[UDP-MurNAc biosynthesis, Fru-6P => UDP-MurNAc (module M00995, complete in this genome)]
1. D-Fructose 6-phosphate <=> D-Glucosamine 6-phosphate. Reaction R00768.
2. D-Glucosamine 6-phosphate <=> alpha-D-Glucosamine 1-phosphate. Reaction R02060.
3. alpha-D-Glucosamine 1-phosphate <=> N-Acetyl-alpha-D-glucosamine 1-phosphate. Acetyl-CoA + alpha-D-Glucosamine 1-phosphate <=> CoA + N-Acetyl-alpha-D-glucosamine 1-phosphate (R05332, EC 2.3.1.157). Catalysed by bifunctional UDP-N-acetylglucosamine pyrophosphorylase / glucosamine-1-phosphate N-acetyltransferase: glmU (MSP5_003240).
4. N-Acetyl-alpha-D-glucosamine 1-phosphate <=> UDP-N-acetyl-alpha-D-glucosamine. UTP + N-Acetyl-alpha-D-glucosamine 1-phosphate <=> Diphosphate + UDP-N-acetyl-alpha-D-glucosamine (R00416, EC 2.7.7.23). Catalysed by bifunctional UDP-N-acetylglucosamine pyrophosphorylase / glucosamine-1-phosphate N-acetyltransferase: glmU.
5. UDP-N-acetyl-alpha-D-glucosamine <=> UDP-N-acetyl-3-(1-carboxyvinyl)-D-glucosamine. Reaction R00660.
6. UDP-N-acetyl-3-(1-carboxyvinyl)-D-glucosamine <=> UDP-N-acetylmuramate. UDP-N-acetylmuramate + NAD+ <=> UDP-N-acetyl-3-(1-carboxyvinyl)-D-glucosamine + NADH + H+ (R03191, EC 1.3.1.98). Catalysed by UDP-N-acetylmuramate dehydrogenase: murB (MSP5_001244). Alternatively: UDP-N-acetylmuramate + NADP+ <=> UDP-N-acetyl-3-(1-carboxyvinyl)-D-glucosamine + NADPH + H+ (R03192, EC 1.3.1.98). Catalysed by UDP-N-acetylmuramate dehydrogenase: murB.
